One subsystem of AGORA2 Enterobacter hormaechei YT3, a genome-scale metabolic model of Enterobacter hormaechei YT3, version 2.01: 8 reactions and 10 genes.

1. Adenosine phosphosulfate reductase (Menaquinol), EC 1.8.4.8
   Menaquinol 8 + Phosphoadenosine phosphosulfate → 2 H+ + Menaquinone 8 + adenosine 3,5-bismonophosphate(4-) + Sulfite  (cytosol)
   Genes: 1260282.3.4183_12.peg

2. sulfite reductase (NADPH2), EC 1.8.1.2
   5 H+ + 3 NADPH + Sulfite → 3 H2O + Hydrogen sulfide + 3 NADP+  (cytosol)
   Genes: 1260282.3.4181_15.peg or 1260282.3.4182_14.peg

3. Thiosulfate Sulfurtransferase, EC 2.8.1.1
   hydrogen cyanide + thiosulfate(2-) ⇌ H+ + Sulfite + thiocyanate  (cytosol)
   Genes: g.31510.CDS.3429
   MetaNetX MNXR68599

4. Sulfate adenyltransferase, EC 2.7.7.4
   ATP + GTP + H2O + sulfate → 5-adenylyl sulfate(2-) + GDP + phosphate + Diphosphate  (cytosol)
   Genes: g.31510.CDS.4401 and g.31510.CDS.4078
   MetaNetX MNXR69878

5. Taurine dioxygenase, EC 1.14.11.17
   2-Oxoglutarate + O2 + Taurine → Aminoacetaldehyde + CO2 + H+ + Sulfite + Succinate  (cytosol)
   Genes: g.31510.CDS.445
   MetaNetX MNXR69939

6. FMN-dependent monooxygenase taurine
   Reduced FMN + O2 + Taurine → Aminoacetaldehyde + FMN + H2O + H+ + Sulfite  (cytosol)
   Genes: g.31510.CDS.3720
   MetaNetX MNXR82821

7. AMP,sulfite:thioredoxin-disulfide oxidoreductase(adenosine-5-phosphosulfate-forming), EC 1.8.4.10
   H2O + Phosphoadenosine phosphosulfate + Reduced thioredoxin → AMP + 2 H+ + phosphate + Sulfite + Oxidized thioredoxin  (cytosol)
   Genes: unknown gene and g.31510.CDS.4266
   MetaNetX MNXR81713

8. Thioredoxin reductase (EC 1.8.1.9)
   H+ + NADPH + Oxidized thioredoxin ⇌ NADP+ + Reduced thioredoxin  (cytosol)
   Genes: g.31510.CDS.3317
   MetaNetX MNXR84310

Subsystem: Sulfur metabolism